A KEGG organism pathway
Organism: Actinomyces sp. HMT 175 (Prokaryotes > Bacteria > Actinomycetota > Actinomyces)
Derived from the reference map by orthology, which does not show that the pathway is active here.
Only part of this genome's gene assignments is listed here.

## Genes
- ligA (JJJ14_04015): DNA ligase (NAD+) [K01972; EC 6.5.1.2]
- polA (JJJ14_06040): DNA polymerase I [K02335; EC 2.7.7.7]
- mutM (JJJ14_04890): formamidopyrimidine-DNA glycosylase [K10563; EC 3.2.2.23, 4.2.99.18]
- nth (JJJ14_01195): endonuclease III [K10773; EC 3.2.2.-, 4.2.99.18]

Name of this pathway: Base excision repair - Actinomyces sp. HMT 175
KEGG pathway achn03410
Class: Genetic Information Processing > Replication and repair

Base excision repair (BER) is the predominant DNA damage repair pathway for the processing of small base lesions, derived from oxidation and alkylation damages. BER is normally defined as DNA repair initiated by lesion-specific DNA glycosylases and completed by either of the two sub-pathways: short-patch BER where only one nucleotide is replaced and long-patch BER where 2-13 nucleotides are replaced. Each sub-pathway of BER relies on the formation of protein complexes that assemble at the site of the DNA lesion and facilitate repair in a coordinated fashion. This process of complex formation appears to provide an increase in specificity and efficiency to the BER pathway, thereby facilitating the maintenance of genome integrity by preventing the accumulation of highly toxic repair intermediates.
